Nucleotide excision repair - Brevibacillus sp. NSP2.1
KEGG pathway brep03420
Organism: Brevibacillus sp. NSP2.1 (Prokaryotes > Bacteria > Bacilli > Brevibacillus)
Derived from the reference map by orthology, which does not show that the pathway is active here.
Only part of this genome's gene assignments is listed here.
Class: Genetic Information Processing > Replication and repair

## Genes
ligA (M655_024150): DNA ligase (NAD+) [K01972; EC 6.5.1.2]
uvrB (M655_003270): excinuclease ABC subunit B [K03702]
